Pentose and glucuronate interconversions in Streptococcus oralis Uo5
Subsystem of AGORA2 Streptococcus oralis Uo5, a genome-scale metabolic model of Streptococcus oralis Uo5, version 2.01. It holds 6 reactions and 7 genes.

1. L-arabinitol:NADP oxidoreductase (ABTOXy), EC 1.1.1.21
   L-arabinitol + NADP+ <-> L-arabinose + H+ + NADPH  (cytosol)
   Genes: g.3717.peg.271

2. L-arabinose isomerase (ARAI), EC 5.3.1.4
   L-arabinose <-> L-Ribulose  (cytosol)
   Genes: g.3717.peg.201

3. D ribose aldose ketose isomerase (DRIBI)
   D-ribose <-> D-ribulose  (cytosol)
   Genes: g.3717.peg.1315

4. ATP:D-ribulose-5-phosphate 1-phosphotransferase (PRKIN), EC 2.7.1.19
   ATP + D-ribulose 5-phosphate(2-) <-> ADP + H+ + D-Ribulose 1,5-bisphosphate  (cytosol)
   Genes: g.3717.peg.177 or g.3717.peg.63

5. L-ribulose-5-phosphate 3-epimerase (RB5PE), EC 5.1.3.22, 5.-.-.-
   L-Ribulose 5-phosphate <-> L-Xylulose 5-phosphate  (cytosol)
   Genes: 927666.3.208_38.peg

6. xylose isomerase (XYLI1), EC 5.3.1.5
   aldehydo-D-xylose <-> D-xylulose  (cytosol)
   Genes: g.3717.peg.717